starch degradation V in an organism or community that the file does not name
Subsystem of SGB_010 (petemeng/metagenomics-best-practices), a genome-scale metabolic model of an organism or community that the file does not name. It holds 5 reactions and 1 gene.

1. alpha-D-Glucose 1-phosphate 1,6-phosphomutase (rxn00704_c0), EC 5.4.2.2
   Glucose-1-phosphate <=> D-glucose-6-phosphate  (cytosol)
   Genes: SGB_010__k141_13350_10
   KEGG R08639; MetaNetX MNXR102548

2. D-Ribose 1,5-phosphomutase (rxn00778_c0), EC 5.4.2.2
   Ribose 1-phosphate <=> ribose-5-phosphate  (cytosol)
   Genes: SGB_010__k141_13350_10
   MetaNetX MNXR106810

3. alpha-D-Hexose 1-phosphate 1,6-phosphomutase (rxn02379_c0), EC 5.4.2.2
   alpha-D-Hexose 1-phosphate <=> alpha-D-Hexose 6-phosphate  (cytosol)
   Genes: SGB_010__k141_13350_10
   KEGG R03319; MetaNetX MNXR108091

4. alpha-D-glucose 1,6-phosphomutase (rxn12204_c0), EC 5.4.2.2
   Glucose-1-phosphate <=> beta-D-Glucose 6-phosphate  (cytosol)
   Genes: SGB_010__k141_13350_10

5. D-Ribose 1,5-phosphomutase (rxn15115_c0), EC 5.4.2.2
   Ribose 1-phosphate <=> alpha-D-Ribose 5-phosphate  (cytosol)
   Genes: SGB_010__k141_13350_10